A KEGG organism pathway
Organism: Mycolicibacterium chitae (Prokaryotes > Bacteria > Actinomycetota > Mycolicibacterium)
The steps and any description are KEGG's general ones. This genome's genes are matched to them by orthology.

## Reaction sequence 1
1. CO2 + D-Ribulose 1,5-bisphosphate => 3-Phospho-D-glycerate. D-Ribulose 1,5-bisphosphate + CO2 + H2O <=> 2 3-Phospho-D-glycerate (R00024, EC 4.1.1.39). Catalysed by ribulose-bisphosphate carboxylase large chain: cbbL (MCHIJ_47230); ribulose-bisphosphate carboxylase small chain: MCHIJ_47220.
2. 3-Phospho-D-glycerate <=> 3-Phospho-D-glyceroyl phosphate. ATP + 3-Phospho-D-glycerate <=> ADP + 3-Phospho-D-glyceroyl phosphate (R01512, EC 2.7.2.3). Catalysed by phosphoglycerate kinase: pgk (MCHIJ_41530).
3. 3-Phospho-D-glyceroyl phosphate <=> D-Glyceraldehyde 3-phosphate. D-Glyceraldehyde 3-phosphate + Orthophosphate + NAD+ <=> 3-Phospho-D-glyceroyl phosphate + NADH + H+ (R01061, EC 1.2.1.12). Catalysed by glyceraldehyde 3-phosphate dehydrogenase (phosphorylating): gapA (MCHIJ_41540).
4. D-Glyceraldehyde 3-phosphate <=> Glycerone phosphate (R01015, EC 5.3.1.1). Catalysed by triosephosphate isomerase (TIM): tpiA (MCHIJ_41520).
5. D-Glyceraldehyde 3-phosphate + Glycerone phosphate <=> D-Fructose 1,6-bisphosphate. D-Fructose 1,6-bisphosphate <=> Glycerone phosphate + D-Glyceraldehyde 3-phosphate (R01068, EC 4.1.2.13). Catalysed by fructose-bisphosphate aldolase, class I: fbaB (MCHIJ_47240); fructose-bisphosphate aldolase, class II: MCHIJ_05180.
6. D-Fructose 1,6-bisphosphate => D-Fructose 6-phosphate. D-Fructose 1,6-bisphosphate + H2O <=> D-Fructose 6-phosphate + Orthophosphate (R00762, EC 3.1.3.11). Catalysed by fructose-1,6-bisphosphatase I / sedoheptulose-1,7-bisphosphatase: fbp (MCHIJ_46860); fructose-1,6-bisphosphatase II: glpX (MCHIJ_25350).
7. D-Fructose 6-phosphate + D-Glyceraldehyde 3-phosphate <=> D-Erythrose 4-phosphate + D-Xylulose 5-phosphate (R01067, EC 2.2.1.1). Catalysed by transketolase: tkt_1 (MCHIJ_41370), tkt_2 (MCHIJ_47280).
8. D-Erythrose 4-phosphate + Glycerone phosphate => Sedoheptulose 1,7-bisphosphate. Sedoheptulose 1,7-bisphosphate <=> Glycerone phosphate + D-Erythrose 4-phosphate (R01829, EC 4.1.2.13). Catalysed by fructose-bisphosphate aldolase, class I: fbaB; fructose-bisphosphate aldolase, class II: MCHIJ_05180.
9. From the product of step 7: D-Erythrose 4-phosphate + D-Fructose 6-phosphate <=> Sedoheptulose 7-phosphate + D-Glyceraldehyde 3-phosphate. Sedoheptulose 7-phosphate + D-Glyceraldehyde 3-phosphate <=> D-Erythrose 4-phosphate + D-Fructose 6-phosphate (R08575, EC 2.2.1.2). Catalysed by transaldolase: tal (MCHIJ_41380).
10. From the product of step 8: Sedoheptulose 1,7-bisphosphate => Sedoheptulose 7-phosphate. Sedoheptulose 1,7-bisphosphate + H2O <=> Sedoheptulose 7-phosphate + Orthophosphate (R01845, EC 3.1.3.11, 3.1.3.37). Catalysed by fructose-1,6-bisphosphatase I / sedoheptulose-1,7-bisphosphatase: fbp.
11. Sedoheptulose 7-phosphate + D-Glyceraldehyde 3-phosphate <=> D-Ribose 5-phosphate + D-Xylulose 5-phosphate (R01641, EC 2.2.1.1). Catalysed by transketolase: tkt_1, tkt_2.
12. D-Ribose 5-phosphate <=> D-Ribulose 5-phosphate (R01056, EC 5.3.1.6). Catalysed by ribose 5-phosphate isomerase B: MCHIJ_30640.
13. From the product of step 11: D-Xylulose 5-phosphate <=> D-Ribulose 5-phosphate. D-Ribulose 5-phosphate <=> D-Xylulose 5-phosphate (R01529, EC 5.1.3.1). Catalysed by ribulose-phosphate 3-epimerase: rpe_1 (MCHIJ_41690), rpe_2 (MCHIJ_47270).
14. D-Ribulose 5-phosphate => D-Ribulose 1,5-bisphosphate. ATP + D-Ribulose 5-phosphate <=> ADP + D-Ribulose 1,5-bisphosphate (R01523, EC 2.7.1.19). Catalysed by phosphoribulokinase: prk (MCHIJ_47290).

## Reaction sequence 2
1. beta-D-Glucose 6-phosphate => D-Glucono-1,5-lactone 6-phosphate. beta-D-Glucose 6-phosphate + NADP+ <=> D-Glucono-1,5-lactone 6-phosphate + NADPH + H+ (R02736, EC 1.1.1.363, 1.1.1.49). Catalysed by glucose-6-phosphate 1-dehydrogenase: zwf (MCHIJ_41390). Alternatively: beta-D-Glucose 6-phosphate + NAD+ <=> D-Glucono-1,5-lactone 6-phosphate + NADH + H+ (R10907, EC 1.1.1.363). Catalysed by glucose-6-phosphate 1-dehydrogenase: zwf.
2. D-Glucono-1,5-lactone 6-phosphate => 6-Phospho-D-gluconate. D-Glucono-1,5-lactone 6-phosphate + H2O <=> 6-Phospho-D-gluconate (R02035, EC 3.1.1.31). Catalysed by 6-phosphogluconolactonase: pgl (MCHIJ_41410).
3. 6-Phospho-D-gluconate => D-Ribulose 5-phosphate. 6-Phospho-D-gluconate + NADP+ <=> D-Ribulose 5-phosphate + CO2 + NADPH + H+ (R01528, EC 1.1.1.44). Catalysed by 6-phosphogluconate dehydrogenase: gnD (MCHIJ_15220), MCHIJ_36520, gnd (MCHIJ_37690). Alternatively: 6-Phospho-D-gluconate + NAD+ <=> D-Ribulose 5-phosphate + CO2 + NADH + H+ (R10221, EC 1.1.1.343). Catalysed by 6-phosphogluconate dehydrogenase: gnD, MCHIJ_36520, gnd.
4. D-Ribulose 5-phosphate <=> D-Xylulose 5-phosphate. Reaction R01529 (rpe_1, rpe_2), as in step 13 of reaction sequence 1.
5. From the product of step 3: D-Ribulose 5-phosphate <=> D-Ribose 5-phosphate. Reaction R01056 (MCHIJ_30640), as in step 12 of reaction sequence 1.
6. D-Ribose 5-phosphate + D-Xylulose 5-phosphate <=> Sedoheptulose 7-phosphate + D-Glyceraldehyde 3-phosphate. Reaction R01641 (tkt_1, tkt_2), as in step 11 of reaction sequence 1.
7. Sedoheptulose 7-phosphate + D-Glyceraldehyde 3-phosphate <=> D-Erythrose 4-phosphate + D-Fructose 6-phosphate. Reaction R08575 (tal), as in step 9 of reaction sequence 1.
8. D-Erythrose 4-phosphate + D-Xylulose 5-phosphate <=> D-Fructose 6-phosphate + D-Glyceraldehyde 3-phosphate. Reaction R01067 (tkt_1, tkt_2), as in step 7 of reaction sequence 1.
9. D-Fructose 6-phosphate <=> alpha-D-Glucose 6-phosphate. alpha-D-Glucose 6-phosphate <=> D-Fructose 6-phosphate (R13199, EC 5.3.1.9). Catalysed by glucose-6-phosphate isomerase: pgi_1 (MCHIJ_23340), pgi_2 (MCHIJ_36420).
10. alpha-D-Glucose 6-phosphate <=> beta-D-Glucose 6-phosphate (R02739, EC 5.3.1.9). Catalysed by glucose-6-phosphate isomerase: pgi_1, pgi_2.

## Reaction sequence 3
1. alpha-D-Glucose => alpha-D-Glucose 6-phosphate. ATP + alpha-D-Glucose <=> ADP + alpha-D-Glucose 6-phosphate (R01786, EC 2.7.1.2). Catalysed by glucokinase: MCHIJ_01500. Alternatively: Polyphosphate + alpha-D-Glucose <=> Polyphosphate + alpha-D-Glucose 6-phosphate (R02189, EC 2.7.1.63). Catalysed by polyphosphate glucokinase: MCHIJ_43690.
2. alpha-D-Glucose 6-phosphate <=> D-Fructose 6-phosphate. Reaction R13199 (pgi_1, pgi_2), as in step 9 of reaction sequence 2.
3. D-Fructose 6-phosphate => D-Fructose 1,6-bisphosphate. ATP + D-Fructose 6-phosphate <=> ADP + D-Fructose 1,6-bisphosphate (R00756, EC 2.7.1.11). Catalysed by ATP-dependent phosphofructokinase / diphosphate-dependent phosphofructokinase: pfkA (MCHIJ_46110).
4. D-Fructose 1,6-bisphosphate <=> Glycerone phosphate + D-Glyceraldehyde 3-phosphate. Reaction R01068 (fbaB, MCHIJ_05180), as in step 5 of reaction sequence 1.
5. Glycerone phosphate <=> D-Glyceraldehyde 3-phosphate. Reaction R01015 (tpiA), as in step 4 of reaction sequence 1.
6. D-Glyceraldehyde 3-phosphate <=> 3-Phospho-D-glyceroyl phosphate. Reaction R01061 (gapA), as in step 3 of reaction sequence 1.
7. 3-Phospho-D-glyceroyl phosphate <=> 3-Phospho-D-glycerate. Reaction R01512 (pgk), as in step 2 of reaction sequence 1.
8. 3-Phospho-D-glycerate <=> 2-Phospho-D-glycerate. 2-Phospho-D-glycerate <=> 3-Phospho-D-glycerate (R01518, EC 5.4.2.11). Catalysed by 2,3-bisphosphoglycerate-dependent phosphoglycerate mutase: gpmA (MCHIJ_03460).
9. 2-Phospho-D-glycerate <=> Phosphoenolpyruvate. 2-Phospho-D-glycerate <=> Phosphoenolpyruvate + H2O (R00658, EC 4.2.1.11). Catalysed by enolase 1/2/3: eno (MCHIJ_24240).
10. Phosphoenolpyruvate => Pyruvate. ATP + Pyruvate <=> ADP + Phosphoenolpyruvate (R00200, EC 2.7.1.40). Catalysed by pyruvate kinase: MCHIJ_34830, pyk (MCHIJ_40360).

## Reaction sequence 4
1. Acetyl-CoA + Oxaloacetate <=> Citrate. Citrate + CoA <=> Acetyl-CoA + H2O + Oxaloacetate (R00351, EC 2.3.3.1, 2.3.3.5). Catalysed by citrate synthase: MCHIJ_22690, gltA (MCHIJ_22720), gltA1 (MCHIJ_45240).
2. Citrate => Isocitrate. Citrate <=> cis-Aconitate + H2O (R01325, EC 4.2.1.3). Catalysed by aconitate hydratase: acnA (MCHIJ_41100). Then: Isocitrate <=> cis-Aconitate + H2O (R01900, EC 4.2.1.3). Catalysed by aconitate hydratase: acnA. Alternatively: Citrate <=> Isocitrate (R01324, EC 4.2.1.3). Catalysed by aconitate hydratase: acnA.
3. Isocitrate => 2-Oxoglutarate. Isocitrate + NADP+ <=> Oxalosuccinate + NADPH + H+ (R01899, EC 1.1.1.42). Catalysed by isocitrate dehydrogenase: MCHIJ_37090. Then: Oxalosuccinate <=> 2-Oxoglutarate + CO2 (R00268, EC 1.1.1.42). Catalysed by isocitrate dehydrogenase: MCHIJ_37090. Alternatively: Isocitrate + NADP+ <=> 2-Oxoglutarate + CO2 + NADPH + H+ (R00267, EC 1.1.1.42). Catalysed by isocitrate dehydrogenase: MCHIJ_37090.
4. 2-Oxoglutarate + Enzyme N6-(lipoyl)lysine => [Dihydrolipoyllysine-residue succinyltransferase] S-succinyldihydrolipoyllysine. 2-Oxoglutarate + Thiamin diphosphate <=> 3-Carboxy-1-hydroxypropyl-ThPP + CO2 (R00621, EC 1.2.4.2). Catalysed by multifunctional 2-oxoglutarate metabolism enzyme: kgd (MCHIJ_27020). Then: 3-Carboxy-1-hydroxypropyl-ThPP + Enzyme N6-(lipoyl)lysine <=> [Dihydrolipoyllysine-residue succinyltransferase] S-succinyldihydrolipoyllysine + Thiamin diphosphate (R03316, EC 1.2.4.2). Catalysed by multifunctional 2-oxoglutarate metabolism enzyme: kgd. Alternatively: 2-Oxoglutarate + Enzyme N6-(lipoyl)lysine <=> [Dihydrolipoyllysine-residue succinyltransferase] S-succinyldihydrolipoyllysine + CO2 (R01700, EC 1.2.4.2). Catalysed by multifunctional 2-oxoglutarate metabolism enzyme: kgd.
5. [Dihydrolipoyllysine-residue succinyltransferase] S-succinyldihydrolipoyllysine => Succinyl-CoA + Enzyme N6-(dihydrolipoyl)lysine. Succinyl-CoA + Enzyme N6-(dihydrolipoyl)lysine <=> CoA + [Dihydrolipoyllysine-residue succinyltransferase] S-succinyldihydrolipoyllysine (R02570, EC 2.3.1.61). Catalysed by 2-oxoglutarate dehydrogenase E2 component (dihydrolipoamide succinyltransferase): MCHIJ_48840; multifunctional 2-oxoglutarate metabolism enzyme: kgd.
6. Enzyme N6-(dihydrolipoyl)lysine => Enzyme N6-(lipoyl)lysine. Enzyme N6-(dihydrolipoyl)lysine + NAD+ <=> Enzyme N6-(lipoyl)lysine + NADH + H+ (R07618, EC 1.8.1.4). Catalysed by dihydrolipoyl dehydrogenase: lpdA (MCHIJ_03720).
* Alternative to steps 4-5: 2-Oxoglutarate <=> Succinyl-CoA. 2 Reduced ferredoxin + Succinyl-CoA + CO2 + 2 H+ <=> 2 Oxidized ferredoxin + 2-Oxoglutarate + CoA (R01197, EC 1.2.7.11, 1.2.7.3). Catalysed by 2-oxoglutarate/2-oxoacid ferredoxin oxidoreductase subunit alpha: MCHIJ_30960; 2-oxoglutarate/2-oxoacid ferredoxin oxidoreductase subunit beta: MCHIJ_30970.
7. Succinyl-CoA <=> Succinate. ATP + Succinate + CoA <=> ADP + Orthophosphate + Succinyl-CoA (R00405, EC 6.2.1.5). Catalysed by succinyl-CoA synthetase alpha subunit: sucD (MCHIJ_23410); succinyl-CoA synthetase beta subunit: sucC (MCHIJ_23400).
8. Succinate <=> Fumarate. Quinone + Succinate <=> Hydroquinone + Fumarate (R02164, EC 1.3.5.1). Catalysed by succinate dehydrogenase flavoprotein subunit: sdhA_1 (MCHIJ_06780), sdhA_2 (MCHIJ_51410); succinate dehydrogenase iron-sulfur subunit: MCHIJ_06790, sdhB (MCHIJ_51420); succinate dehydrogenase cytochrome b subunit: sdhC (MCHIJ_51390); succinate dehydrogenase membrane anchor subunit: MCHIJ_51400.
9. Fumarate <=> (S)-Malate. (S)-Malate <=> Fumarate + H2O (R01082, EC 4.2.1.2). Catalysed by fumarate hydratase, class II: fumC (MCHIJ_25340).
10. (S)-Malate => Oxaloacetate. (S)-Malate + NAD+ <=> Oxaloacetate + NADH + H+ (R00342, EC 1.1.1.37). Catalysed by malate dehydrogenase: mdh (MCHIJ_50430). Alternatively: (S)-Malate + Quinone <=> Oxaloacetate + Hydroquinone (R00361, EC 1.1.5.4). Catalysed by malate dehydrogenase (quinone): mqo (MCHIJ_44860).

## Reaction sequence 5 (genes listed for only part of it)
1. Oxaloacetate + Propanoyl-CoA <=> 2-Methylcitrate. 2-Methylcitrate + CoA <=> Propanoyl-CoA + Oxaloacetate + H2O (R00931, EC 2.3.3.5). Catalysed by 2-methylcitrate synthase: gltA1.
2. 2-Methylcitrate => 2-Methyl-trans-aconitate. Reaction R11263. No gene is listed for this step.
3. 2-Methyl-trans-aconitate => (Z)-But-2-ene-1,2,3-tricarboxylate. Reaction R11264. No gene is listed for this step.
* Alternative to steps 2-3: 2-Methylcitrate => (Z)-But-2-ene-1,2,3-tricarboxylate. 2-Methylcitrate <=> (Z)-But-2-ene-1,2,3-tricarboxylate + H2O (R04424, EC 4.2.1.79). Catalysed by 2-methylcitrate dehydratase: MCHIJ_45260.
4. (Z)-But-2-ene-1,2,3-tricarboxylate <=> (2S,3R)-3-Hydroxybutane-1,2,3-tricarboxylate. (2S,3R)-3-Hydroxybutane-1,2,3-tricarboxylate <=> (Z)-But-2-ene-1,2,3-tricarboxylate + H2O (R04425, EC 4.2.1.99). Catalysed by aconitate hydratase A / 2-methylisocitrate dehydratase: acnA.
5. (2S,3R)-3-Hydroxybutane-1,2,3-tricarboxylate <=> Succinate. (2S,3R)-3-Hydroxybutane-1,2,3-tricarboxylate <=> Pyruvate + Succinate (R00409, EC 4.1.3.30). Catalysed by isocitrate/methylisocitrate lyase: aceA_1 (MCHIJ_03670), aceA_2 (MCHIJ_37130); methylisocitrate lyase: prpB (MCHIJ_45250).
6. Succinate <=> Fumarate. Reaction R02164 (sdhA_1, sdhA_2, MCHIJ_06790, sdhB, sdhC, MCHIJ_51400), as in step 8 of reaction sequence 4.
7. Fumarate <=> (S)-Malate. Reaction R01082 (fumC), as in step 9 of reaction sequence 4.
8. (S)-Malate => Oxaloacetate. Reaction R00342 (mdh), as in step 10 of reaction sequence 4. Alternatively: Reaction R00361 (mqo), as in step 10 of reaction sequence 4.

## Reaction sequence 6
1. Acetyl-CoA + Oxaloacetate <=> Citrate. Reaction R00351 (MCHIJ_22690, gltA, gltA1), as in step 1 of reaction sequence 4.
2. Citrate => cis-Aconitate. Reaction R01325 (acnA), as in step 2 of reaction sequence 4.
3. cis-Aconitate => Isocitrate. Reaction R01900 (acnA), as in step 2 of reaction sequence 4.
4. Isocitrate => Glyoxylate. Isocitrate <=> Succinate + Glyoxylate (R00479, EC 4.1.3.1). Catalysed by isocitrate/methylisocitrate lyase: aceA_1, aceA_2.
5. Acetyl-CoA + Glyoxylate <=> (S)-Malate. (S)-Malate + CoA <=> Acetyl-CoA + H2O + Glyoxylate (R00472, EC 2.3.3.9). Catalysed by malate synthase: glcB (MCHIJ_37600).
6. (S)-Malate <=> Oxaloacetate. Reaction R00342 (mdh), as in step 10 of reaction sequence 4.

## Reaction sequence 7
1. Glycine + Lipoylprotein <=> [Protein]-S8-aminomethyldihydrolipoyllysine + CO2 (R03425, EC 1.4.4.2). Catalysed by glycine cleavage system P protein (glycine dehydrogenase): gcvP (MCHIJ_37580).
2. [Protein]-S8-aminomethyldihydrolipoyllysine + Tetrahydrofolate <=> Dihydrolipoylprotein + 5,10-Methylenetetrahydrofolate + Ammonia (R04125, EC 2.1.2.10). Catalysed by glycine cleavage system T protein (aminomethyltransferase): gcvT (MCHIJ_34210).
3. Dihydrolipoylprotein => Lipoylprotein. Dihydrolipoylprotein + NAD+ <=> Lipoylprotein + NADH + H+ (R03815, EC 1.8.1.4). Catalysed by dihydrolipoyl dehydrogenase: lpdA.
4. From the substrate of step 2: Glycine + Tetrahydrofolate => Ammonia + 5,10-Methylenetetrahydrofolate. Glycine + Tetrahydrofolate + NAD+ <=> 5,10-Methylenetetrahydrofolate + Ammonia + CO2 + NADH + H+ (R01221, EC 1.4.1.27). Catalysed by glycine cleavage system P protein (glycine dehydrogenase): gcvP; dihydrolipoyl dehydrogenase: lpdA; glycine cleavage system T protein (aminomethyltransferase): gcvT; glycine cleavage system H protein: gcvH (MCHIJ_37520).

## Reaction sequence 8
1. 3-Phospho-D-glycerate => 3-Phosphonooxypyruvate. 3-Phospho-D-glycerate + NAD+ <=> 3-Phosphonooxypyruvate + NADH + H+ (R01513, EC 1.1.1.95). Catalysed by D-3-phosphoglycerate dehydrogenase / 2-oxoglutarate reductase: serA_2 (MCHIJ_46000).
2. 3-Phosphonooxypyruvate => O-Phospho-L-serine. O-Phospho-L-serine + 2-Oxoglutarate <=> 3-Phosphonooxypyruvate + L-Glutamate (R04173, EC 2.6.1.52). Catalysed by phosphoserine aminotransferase: serC (MCHIJ_22500).
3. O-Phospho-L-serine => L-Serine. O-Phospho-L-serine + H2O <=> L-Serine + Orthophosphate (R00582, EC 3.1.3.3). Catalysed by phosphoserine phosphatase: serB (MCHIJ_46460).

## Reaction sequence 9
1. Propanoyl-CoA => (S)-Methylmalonyl-CoA. ATP + Propanoyl-CoA + HCO3- <=> ADP + Orthophosphate + (S)-Methylmalonyl-CoA (R01859, EC 6.4.1.3). Catalysed by acetyl-CoA/propionyl-CoA/long-chain acyl-CoA carboxylase, biotin carboxylase, biotin carboxyl carrier protein: MCHIJ_50410; acetyl-CoA/propionyl-CoA carboxylase carboxyl transferase subunit: MCHIJ_33620.
2. (S)-Methylmalonyl-CoA => (R)-Methylmalonyl-CoA. (R)-Methylmalonyl-CoA <=> (S)-Methylmalonyl-CoA (R02765, EC 5.1.99.1). Catalysed by methylmalonyl-CoA/ethylmalonyl-CoA epimerase: mce (MCHIJ_28200).
3. (R)-Methylmalonyl-CoA <=> Succinyl-CoA (R00833, EC 5.4.99.2). Catalysed by methylmalonyl-CoA mutase: MCHIJ_40940, mutA (MCHIJ_40950); methylmalonyl-CoA mutase, N-terminal domain: MCHIJ_28480; methylmalonyl-CoA mutase, C-terminal domain: MCHIJ_28490.

## Reaction sequence 10
1. L-Serine => O-Acetyl-L-serine. L-Serine + Acetyl-CoA <=> O-Acetyl-L-serine + CoA (R00586, EC 2.3.1.30). Catalysed by serine O-acetyltransferase: MCHIJ_31380.
2. O-Acetyl-L-serine + Hydrogen sulfide => L-Cysteine. O-Acetyl-L-serine + Hydrogen sulfide <=> L-Cysteine + Acetate (R00897, EC 2.5.1.47). Catalysed by cysteine synthase: MCHIJ_04500, MCHIJ_18210, MCHIJ_31390.

## Reaction sequence 11
1. Acetyl-CoA <=> Acetyl phosphate. Acetyl-CoA + Orthophosphate <=> CoA + Acetyl phosphate (R00230, EC 2.3.1.8). Catalysed by phosphate acetyltransferase: pta (MCHIJ_04780).
2. Acetyl phosphate <=> Acetate. ATP + Acetate <=> ADP + Acetyl phosphate (R00315, EC 2.7.2.1). Catalysed by acetate kinase: ackA (MCHIJ_04770).

## Reaction sequence 12 (genes listed for only part of it)
1. Acetyl-CoA <=> Pyruvate. 2 Reduced ferredoxin + Acetyl-CoA + CO2 + 2 H+ <=> 2 Oxidized ferredoxin + Pyruvate + CoA (R01196, EC 1.2.7.11). Catalysed by 2-oxoglutarate/2-oxoacid ferredoxin oxidoreductase subunit alpha: MCHIJ_30960; 2-oxoglutarate/2-oxoacid ferredoxin oxidoreductase subunit beta: MCHIJ_30970.
2. Pyruvate => Phosphoenolpyruvate. ATP + Pyruvate + Orthophosphate <=> AMP + Phosphoenolpyruvate + Diphosphate (R00206, EC 2.7.9.1). Catalysed by pyruvate, orthophosphate dikinase: ppdK (MCHIJ_49190).
3. Phosphoenolpyruvate => Oxaloacetate. Orthophosphate + Oxaloacetate <=> H2O + Phosphoenolpyruvate + CO2 (R00345, EC 4.1.1.31). Catalysed by phosphoenolpyruvate carboxylase: ppc (MCHIJ_41490).
* Alternative to steps 2-3: Pyruvate => Oxaloacetate. ATP + Pyruvate + HCO3- <=> ADP + Orthophosphate + Oxaloacetate (R00344, EC 6.4.1.1). Catalysed by pyruvate carboxylase: pyc (MCHIJ_45640).
4. Oxaloacetate <=> (S)-Malate. Reaction R00342 (mdh), as in step 10 of reaction sequence 4.
5. (S)-Malate <=> Fumarate. Reaction R01082 (fumC), as in step 9 of reaction sequence 4.
6. Fumarate <=> Succinate. Reaction R02164 (sdhA_1, sdhA_2, MCHIJ_06790, sdhB, sdhC, MCHIJ_51400), as in step 8 of reaction sequence 4.
7. Succinate <=> Succinyl-CoA. Reaction R00405 (sucD, sucC), as in step 7 of reaction sequence 4.
8. Succinyl-CoA <=> 2-Oxoglutarate. Reaction R01197 (MCHIJ_30960, MCHIJ_30970), as in the alternative to steps 4-5 of reaction sequence 4.
9. 2-Oxoglutarate <=> Isocitrate. Reaction R00267 (MCHIJ_37090), as in step 3 of reaction sequence 4.
10. Isocitrate => cis-Aconitate. Reaction R01900 (acnA), as in step 2 of reaction sequence 4.
11. cis-Aconitate => Citrate. Reaction R01325 (acnA), as in step 2 of reaction sequence 4.
12. Citrate => (3S)-Citryl-CoA. Reaction R01322. No gene is listed for this step.
13. (3S)-Citryl-CoA => Oxaloacetate + Acetyl-CoA. Reaction R00354. No gene is listed for this step.

## Further reactions
* Acetyl-CoA => Malonyl-CoA. ATP + Acetyl-CoA + HCO3- <=> ADP + Orthophosphate + Malonyl-CoA (R00742, EC 6.4.1.2). Catalysed by acetyl-CoA carboxylase biotin carboxyl carrier protein: MCHIJ_49770; acetyl-CoA/propionyl-CoA/long-chain acyl-CoA carboxylase, biotin carboxylase, biotin carboxyl carrier protein: MCHIJ_50410; acetyl-CoA/propionyl-CoA carboxylase carboxyl transferase subunit: MCHIJ_33620.
* 3-Hydroxypropionyl-CoA => Propenoyl-CoA. 3-Hydroxypropionyl-CoA <=> Propenoyl-CoA + H2O (R03045, EC 4.2.1.17). Catalysed by 3-hydroxyacyl-CoA dehydrogenase / enoyl-CoA hydratase / 3-hydroxybutyryl-CoA epimerase: MCHIJ_02140, MCHIJ_22220, MCHIJ_36510, MCHIJ_37010.
* Crotonoyl-CoA <=> (S)-3-Hydroxybutanoyl-CoA. (S)-3-Hydroxybutanoyl-CoA <=> Crotonoyl-CoA + H2O (R03026, EC 4.2.1.17). Catalysed by 3-hydroxyacyl-CoA dehydrogenase / enoyl-CoA hydratase / 3-hydroxybutyryl-CoA epimerase: MCHIJ_02140, MCHIJ_22220, MCHIJ_36510, MCHIJ_37010.
* (S)-3-Hydroxybutanoyl-CoA <=> Acetoacetyl-CoA. (S)-3-Hydroxybutanoyl-CoA + NAD+ <=> Acetoacetyl-CoA + NADH + H+ (R01975, EC 1.1.1.35). Catalysed by 3-hydroxyacyl-CoA dehydrogenase / enoyl-CoA hydratase / 3-hydroxybutyryl-CoA epimerase: MCHIJ_02140, MCHIJ_22220, MCHIJ_36510, MCHIJ_37010.
* Acetoacetyl-CoA <=> Acetyl-CoA. 2 Acetyl-CoA <=> CoA + Acetoacetyl-CoA (R00238, EC 2.3.1.9). Catalysed by acetyl-CoA C-acetyltransferase: MCHIJ_02130, fadA2 (MCHIJ_06910), fadA6 (MCHIJ_19550), MCHIJ_19690, MCHIJ_20080, MCHIJ_20890, MCHIJ_21130, MCHIJ_22210, MCHIJ_23440, MCHIJ_25090, MCHIJ_28210, MCHIJ_36500, MCHIJ_37000, MCHIJ_37900, MCHIJ_49720.
* (2S)-Ethylmalonyl-CoA <=> (2R)-Ethylmalonyl-CoA (R09979, EC 5.1.99.1). Catalysed by methylmalonyl-CoA/ethylmalonyl-CoA epimerase: mce.
* D-Ribulose 1,5-bisphosphate => 2-Phosphoglycolate + 3-Phospho-D-glycerate. D-Ribulose 1,5-bisphosphate + Oxygen <=> 3-Phospho-D-glycerate + 2-Phosphoglycolate (R03140, EC 4.1.1.39). Catalysed by ribulose-bisphosphate carboxylase large chain: cbbL; ribulose-bisphosphate carboxylase small chain: MCHIJ_47220.
* Hydrogen peroxide => Oxygen. 2 Hydrogen peroxide <=> Oxygen + 2 H2O (R00009, EC 1.11.1.6). Catalysed by catalase: MCHIJ_11050, MCHIJ_24840.
* Glycine => L-Serine. 5,10-Methylenetetrahydrofolate + Glycine + H2O <=> Tetrahydrofolate + L-Serine (R00945, EC 2.1.2.1). Catalysed by glycine hydroxymethyltransferase: glyA (MCHIJ_25280).
* (S)-Malate <=> Pyruvate. (S)-Malate + NAD+ <=> Pyruvate + CO2 + NADH + H+ (R00214, EC 1.1.1.38). Catalysed by malate dehydrogenase (oxaloacetate-decarboxylating): MCHIJ_26980.
* 5,10-Methylenetetrahydromethanopterin => 5-Methyl-5,6,7,8-tetrahydromethanopterin. 5,10-Methylenetetrahydromethanopterin + Reduced coenzyme F420 <=> 5-Methyl-5,6,7,8-tetrahydromethanopterin + Coenzyme F420 (R04464, EC 1.5.98.2). Catalysed by 5,10-methylenetetrahydromethanopterin reductase: hmd_2 (MCHIJ_11280).
* Acetate => Acetyl-CoA. ATP + Acetate + CoA <=> AMP + Diphosphate + Acetyl-CoA (R00235, EC 6.2.1.1). Catalysed by acetyl-CoA synthetase: MCHIJ_12610, MCHIJ_14500, MCHIJ_18400.
* 10-Formyltetrahydrofolate => 5,10-Methenyltetrahydrofolate. 5,10-Methenyltetrahydrofolate + H2O <=> 10-Formyltetrahydrofolate + H+ (R01655, EC 3.5.4.9). Catalysed by methylenetetrahydrofolate dehydrogenase (NADP+) / methenyltetrahydrofolate cyclohydrolase: folD (MCHIJ_51660).
* 5,10-Methenyltetrahydrofolate => 5,10-Methylenetetrahydrofolate. 5,10-Methylenetetrahydrofolate + NADP+ <=> 5,10-Methenyltetrahydrofolate + NADPH (R01220, EC 1.5.1.5). Catalysed by methylenetetrahydrofolate dehydrogenase (NADP+) / methenyltetrahydrofolate cyclohydrolase: folD.
* Propanoyl-CoA => Propenoyl-CoA. Propanoyl-CoA + Oxygen <=> Propenoyl-CoA + Hydrogen peroxide (R12356, EC 1.3.3.6). Catalysed by acyl-CoA oxidase: MCHIJ_31890.
* 3-Oxopropanoate => Acetyl-CoA. 3-Oxopropanoate + CoA + NAD+ <=> Acetyl-CoA + CO2 + NADH + H+ (R00705, EC 1.2.1.18, 1.2.1.27). Catalysed by malonate-semialdehyde dehydrogenase (acetylating) / methylmalonate-semialdehyde dehydrogenase: mmsA_1 (MCHIJ_00710), mmsA_2 (MCHIJ_14000), mmsA_3 (MCHIJ_29700).
* 3-Oxopropanoate => Acetyl-CoA. 3-Oxopropanoate + CoA + NADP+ <=> Acetyl-CoA + CO2 + NADPH + H+ (R00706, EC 1.2.1.18). Catalysed by malonate-semialdehyde dehydrogenase (acetylating) / methylmalonate-semialdehyde dehydrogenase: mmsA_1, mmsA_2, mmsA_3.
* D-Ribose 5-phosphate <=> 5-Phospho-alpha-D-ribose 1-diphosphate. ATP + D-Ribose 5-phosphate <=> AMP + 5-Phospho-alpha-D-ribose 1-diphosphate (R01049, EC 2.7.6.1). Catalysed by ribose-phosphate pyrophosphokinase: prs (MCHIJ_24130).
* Pyruvate => Acetyl-CoA. Pyruvate + CoA + NAD+ <=> Acetyl-CoA + CO2 + NADH + H+ (R00209, EC 1.2.1.104). Catalysed by pyruvate dehydrogenase E1 component: aceE (MCHIJ_33680), MCHIJ_48830; dihydrolipoyl dehydrogenase: lpdA; pyruvate dehydrogenase E2 component (dihydrolipoyllysine-residue acetyltransferase): MCHIJ_34170.
* Butanoyl-CoA => Crotonoyl-CoA. Butanoyl-CoA + FAD <=> FADH2 + Crotonoyl-CoA (R01175, EC 1.3.3.6). Catalysed by acyl-CoA oxidase: MCHIJ_31890.
* (S)-3-Hydroxybutanoyl-CoA <=> Acetoacetyl-CoA. (S)-3-Hydroxybutanoyl-CoA + NADP+ <=> Acetoacetyl-CoA + NADPH + H+ (R01976, EC 1.1.1.157). Catalysed by 3-hydroxybutyryl-CoA dehydrogenase: fadB2 (MCHIJ_03660), paaH (MCHIJ_39470).
* 2-Oxoglutarate => Succinyl-CoA. 2-Oxoglutarate + CoA + NAD+ <=> Succinyl-CoA + CO2 + NADH + H+ (R08549, EC 1.2.1.105). Catalysed by dihydrolipoyl dehydrogenase: lpdA; 2-oxoglutarate dehydrogenase E2 component (dihydrolipoamide succinyltransferase): MCHIJ_48840; multifunctional 2-oxoglutarate metabolism enzyme: kgd.
* alpha-D-Glucose 6-phosphate <=> beta-D-Fructose 6-phosphate (R02740, EC 5.3.1.9). Catalysed by glucose-6-phosphate isomerase: pgi_1, pgi_2.
* L-Serine => Ammonia + Pyruvate. L-Serine <=> Pyruvate + Ammonia (R00220, EC 4.3.1.19). Catalysed by threonine dehydratase: ilvA (MCHIJ_40730).
* D-Gluconic acid => 6-Phospho-D-gluconate. ATP + D-Gluconic acid <=> ADP + 6-Phospho-D-gluconate (R01737, EC 2.7.1.12). Catalysed by gluconokinase: aroK_1 (MCHIJ_39850).
* Formaldehyde => Formate. S-(Hydroxymethyl)glutathione + NAD+ <=> S-Formylglutathione + NADH + H+ (R06983, EC 1.1.1.284). Catalysed by S-(hydroxymethyl)glutathione dehydrogenase / alcohol dehydrogenase: MCHIJ_20700.
* Formamide => Formate + Ammonia. Formamide + H2O <=> Formate + Ammonia (R00524, EC 3.5.1.49). Catalysed by formamidase: MCHIJ_48580.

This pathway is Carbon metabolism - Mycolicibacterium chitae.
KEGG pathway mcht01200
Class: Pathway map

## Modules complete in this genome
* Serine biosynthesis, glycerate-3P => serine (M00020)
* Cysteine biosynthesis, serine => cysteine (M00021)
* Citrate cycle, first carbon oxidation, oxaloacetate => 2-oxoglutarate (M00010)
* Citrate cycle, second carbon oxidation, 2-oxoglutarate => oxaloacetate (M00011)
* Glyoxylate cycle (M00012)
* Glycolysis, core module involving three-carbon compounds (M00002)
* Pentose phosphate pathway (Pentose phosphate cycle) (M00004)
* PRPP biosynthesis, ribose-5P => PRPP (M00005)
* Pentose phosphate pathway, oxidative phase, glucose-6P => ribulose-5P (M00006)
* Glycolysis (Embden-Meyerhof pathway), glucose => pyruvate (M00001)
* Pentose phosphate pathway, non-oxidative phase, fructose-6P => ribose-5P (M00007)
* Citrate cycle (TCA cycle, Krebs cycle) (M00009)
* Propanoyl-CoA metabolism, propanoyl-CoA => succinyl-CoA (M00741)
* Glycine cleavage system (M00621)
* Phosphate acetyltransferase-acetate kinase pathway, acetyl-CoA => acetate (M00579)
* CAM (Crassulacean acid metabolism), dark (M00168)
* Pyruvate oxidation, pyruvate => acetyl-CoA (M00307)
* Reductive pentose phosphate cycle (Calvin cycle) (M00165)
* Methylcitrate cycle (M00982)
